SRR9205683.asm1 (Gibbons-Lab/2021_microbiome_course_data): Selenoamino acid metabolism
Organism: an organism or community that the file does not name
6 reactions and 6 genes.
The model file names no subsystems; reactions are grouped by the subsystem or pathway that their identifiers have in BiGG, VMH, KEGG or MetaCyc, so a group may be only a fragment of its pathway.

1. Se-Adenosylselenohomocysteine hydrolase, EC 3.3.1.1
   H2O + Se-Adenosylselenohomocysteine -> Adenosine + Selenohomocysteine  (cytosol)
   Genes: k141_70_157

2. Se-Adenosylselenohomocysteine hydrolase, EC 3.3.1.1
   H2O + Se-Adenosylselenohomocysteine <-> Adenosine + Selenohomocysteine  (cytosol)
   Genes: k141_70_157

3. Selenate adenylyltransferase, EC 2.7.7.4
   ATP + H+ + Selenate -> Adenylylselenate + Diphosphate  (cytosol)
   Genes: k141_88_127 or (k141_88_125 and k141_88_126)

4. Adenylyl-selenate kinase, EC 2.7.1.25
   Adenylylselenate + ATP -> 3'-Phosphoadenylylselenate + ADP + H+  (cytosol)
   Genes: k141_88_127 or (k141_88_125 and k141_88_126)

5. O3-Acetyl-L-serine acetate-lyase (adding hydrogen sulfide), cytosol, EC 2.5.1.47
   O-Acetyl-L-serine + Selenide -> Acetate + Selenocysteine  (cytosol)
   Genes: k141_70_13

6. Selenocysteine lyase (nadph)
   NADPH + Selenocysteine -> L-Alanine + NADP+ + Selenide  (cytosol)
   Genes: k141_57_37